One subsystem of MEint4252_SEED_model (joshamilton/Hamilton_acI_2017), a genome-scale metabolic model of an organism or community that the file does not name: 3 reactions and 1 gene.
The model file names no subsystems; reactions are grouped by the subsystem or pathway that their identifiers have in BiGG, VMH, KEGG or MetaCyc, so a group may be only a fragment of its pathway.

reaction | equation | compartment | EC | gene rule | PMID
Geranylgeranyl-diphosphate:geranylgeranyl-diphosphate | 2 Geranylgeranyl diphosphate → PPi + Prephytoene diphosphate | cytosol_0 | 2.5.1.32 | MEint4252_CDS_1620 | -
prephytoene diphosphate:geranylgeranyl-diphosphate | Prephytoene diphosphate → Phytoene + PPi | cytosol_0 | 2.5.1.32 | MEint4252_CDS_1620 | -
prephytoene diphosphate:geranylgeranyl-diphosphate | Prephytoene diphosphate → 15-cis-Phytoene + PPi | cytosol_0 | 2.5.1.32 | MEint4252_CDS_1620 | -

Subsystem: Carotenoid biosynthesis